Phenylalanine metabolism in Saccharomyces cerevisiae S288C
Subsystem of Model Exported from COBRA Toolbox (hongzhonglu/yeast_GEM_multi_omics_analysis), a genome-scale metabolic model of Saccharomyces cerevisiae S288C. It holds 3 reactions and 5 genes.

reaction | equation | compartment | EC | gene rule | PMID
r_0169: aldehyde dehydrogenase (2-phenylethanol, NAD) | H+ + NADH + phenylacetaldehyde -> 2-phenylethanol + NAD | cytoplasm | - | ADH5 [YBR145W] or SFA1 [YDL168W] or ADH1 [YOL086C] | -
r_0171: aldehyde dehydrogenase (2-phenylethanol, NADP) | H+ + NADPH + phenylacetaldehyde -> 2-phenylethanol + NADP(+) | cytoplasm | - | ADH7 [YCR105W] or ADH6 [YMR318C] | -
r_4568: R06790 | H+ + phenylacetic acid -> 4-hydroxyphenyl acetate | cytoplasm | - | - | -

Genes: ADH5, SFA1, ADH1, ADH7, ADH6